Glutathione metabolism in Listeria monocytogenes serotype 1/2a str. 08-7669
Subsystem of 1196186.3 (emmamglass/PATHGENN), a genome-scale metabolic model of Listeria monocytogenes serotype 1/2a str. 08-7669. It holds 8 reactions and 7 genes.
The model file names no subsystems; reactions are grouped by the subsystem or pathway that their identifiers have in BiGG, VMH, KEGG or MetaCyc, so a group may be only a fragment of its pathway.
Identifiers like lmo:lmo1566 are KEGG genes, often of other species, which seem to stand in for this genome's matching genes.

1. Isocitrate Dehydrogenase (Nadp+), EC 1.1.1.42
   NADP + Isocitrate => NADPH + CO2 + 2-Oxoglutarate  (cytosol)
   Genes: lmo:lmo1566

2. Cytosol Aminopeptidase, EC 3.4.11.1, 3.4.11.2, 3.4.11.23
   R-S-Cysteinylglycine + H2O <=> R-S-Alanine + Glycine  (cytosol)
   Genes: btho:Btheta7330_01445

3. L-cysteinylglycine dipeptidase, EC 3.4.11.1, 3.4.11.2, 3.4.11.23
   Cys-Gly + H2O <=> Glycine + L-Cysteine  (cytosol)
   Genes: btho:Btheta7330_01445

4. Gamma-Glutamylcysteine Synthetase, EC 6.3.2.2
   L-Cysteine + ATP + L-Glutamate => gamma-Glutamylcysteine + ADP + Phosphate + H+  (cytosol)
   Genes: lmo:lmo2770

5. (5-L-Glutamyl)-L-amino-acid 5-glutamyltransferase (cyclizing), EC 2.3.2.4
   gamma-Glutamylcysteine => 5-Oxoproline + L-Cysteine  (cytosol)
   Genes: cct:CC1_08810

6. (5-L-Glutamyl)-L-amino-acid 5-glutamyltransferase (cyclizing), EC 2.3.2.4
   (5-L-Glutamyl)-L-amino acid <=> L-Amino acid + 5-Oxoproline  (cytosol)
   Genes: cct:CC1_08810

7. Glutathione Reductase (Nadph), EC 1.6.4.2, 1.8.1.7
   Oxidized glutathione + NADPH + H+ <=> NADP + 2 GSH  (cytosol)
   Genes: lmn:LM5578_1574 or lmn:LM5578_0987

8. GLUTATHIONE PEROXIDASE 6, EC 1.11.1.9
   H2O2 + 2 GSH => 2 H2O + Oxidized glutathione  (cytosol)
   Genes: lmn:LM5578_1065

Genes: lmo:lmo2770, lmo:lmo1566, btho:Btheta7330_01445, lmn:LM5578_1574, lmn:LM5578_0987, cct:CC1_08810, lmn:LM5578_1065